bin.5.strict (franciscozorrilla/metaGEM): Pyruvate metabolism
Organism: an organism or community that the file does not name
5 reactions and 5 genes.
The model file names no subsystems; reactions are grouped by the subsystem or pathway that their identifiers have in BiGG, VMH, KEGG or MetaCyc, so a group may be only a fragment of its pathway.

1. Alcohol dehydrogenase (ethanol) (ALCD2x), EC 1.1.1.71
   Ethanol + NAD+ ⇌ Acetaldehyde + H+ + NADH  (cytosol)
   Genes: NODE_35_length_15769_cov_4_702622

2. Acetaldehyde dehydrogenase (acetylating) (ACALD), EC 1.2.1.10
   Acetaldehyde + CoA + NAD+ ⇌ Acetyl-CoA + H+ + NADH  (cytosol)
   Genes: NODE_35_length_15769_cov_4_702622

3. Sodium transport out via ABC system (NAabcO), EC 3.6.3.15, 3.6.3.7
   ATP [cytosol] + H2O [cytosol] + Sodium [cytosol] → ADP [cytosol] + H+ [cytosol] + Phosphate [cytosol] + Sodium [extracellular space]
   Genes: NODE_7_length_37403_cov_5_647183

4. Oxaloacetate decarboxylase (OAADC), EC 4.1.1.3
   H+ + Oxaloacetate → CO2 + Pyruvate  (cytosol)
   Genes: NODE_43_length_14495_cov_3_724446 or NODE_96_length_6779_cov_2_783908

5. Pyruvate formate lyase (PFL), EC 2.3.1.54
   CoA + Pyruvate → Acetyl-CoA + Formate  (cytosol)
   Genes: NODE_13_length_28776_cov_4_283730

Genes: NODE_35_length_15769_cov_4_702622, NODE_7_length_37403_cov_5_647183, NODE_43_length_14495_cov_3_724446, NODE_96_length_6779_cov_2_783908, NODE_13_length_28776_cov_4_283730